Bifidobacterium_SEED_model (itsamit/BovineGut): Lysine biosynthesis
Organism: an organism or community that the file does not name
10 reactions and 4 genes.
The model file names no subsystems; reactions are grouped by the subsystem or pathway that their identifiers have in BiGG, VMH, KEGG or MetaCyc, so a group may be only a fragment of its pathway.

1. Succinyl CoA 2 3 4 5 tetrahydropyridine 2 6 dicarboxylate N succinyltransferase (rxn03031_c0), EC 2.3.1.117
   CoA + N-Succinyl-L-2-amino-6-oxopimelate => H2O + Succinyl-CoA + tetrahydrodipicolinate  (cytosol_0)
   Genes: fig|6666666.1104739.peg.686 or fig|6666666.1104739.peg.686

2. rxn03012 (rxn03012_c0), EC 3.5.99.-
   L-2-Amino-6-oxopimelate <=> H2O + H+ + tetrahydrodipicolinate  (cytosol_0)
   Genes: unknown gene

3. 2,3,4,5-tetrahydrodipicolinate:NAD+ 4-oxidoreductase (rxn39451_c0), EC 1.17.1.8
   H2O + NAD + tetrahydrodipicolinate <=> NADH + H+ + (2S,4S)-4-Hydroxy-2,3,4,5-tetrahydrodipicolinate  (cytosol_0)

4. L-aspartate-4-semialdehyde hydro-lyase [adding pyruvate and cyclizing; (2S,4S)-4-hydroxy-2,3,4,5-tetrahydrodipicolinate-forming] (rxn40037_c0), EC 4.3.3.7
   Pyruvate + L-Aspartate4-semialdehyde <=> (2S,4S)-4-Hydroxy-2,3,4,5-tetrahydrodipicolinate + H2O + H+  (cytosol_0)

5. N-Succinyl-LL-2,6-diaminoheptanedioate amidohydrolase (rxn01973_c0), EC 3.5.1.18
   H2O + N-Succinyl-L-2,6-diaminopimelate <=> Succinate + LL-2,6-Diaminopimelate  (cytosol_0)
   Genes: fig|6666666.1104739.peg.1696

6. LL-2,6-Diaminoheptanedioate 2-epimerase (rxn01974_c0), EC 5.1.1.7
   LL-2,6-Diaminopimelate <=> meso-2,6-Diaminopimelate  (cytosol_0)
   Genes: fig|6666666.1104739.peg.1629

7. meso 2 6 diaminoheptanedioate carboxy lyase L lysine forming (rxn00313_c0), EC 4.1.1.20
   H+ + meso-2,6-Diaminopimelate => CO2 + L-Lysine  (cytosol_0)
   Genes: fig|6666666.1104739.peg.1424

8. UDP N acetylmuramoyl L alanyl D glutamate L meso 2 6 diaminoheptanedioate gamma ligase ADP forming (rxn02011_c0), EC 6.3.2.13
   meso-2,6-Diaminopimelate + ATP + UDP-N-acetylmuramoyl-L-alanyl-D-glutamate => ADP + Phosphate + H+ + UDP-N-acetylmuramoyl-L-alanyl-D-gamma-glutamyl-meso-2-6-diaminopimelate  (cytosol_0)
   Genes: unknown gene

9. UDP N acetylmuramoyl L alanyl D glutamyl meso 2 6 diaminoheptanedioate D alanyl D alanine ligaseADP forming (rxn03164_c0), EC 6.3.2.10, 6.3.2.15
   Ala-Ala + ATP + UDP-N-acetylmuramoyl-L-alanyl-D-gamma-glutamyl-meso-2-6-diaminopimelate => Phosphate + H+ + ADP + UDP-N-acetylmuramoyl-L-alanyl-D-glutamyl-6-carboxy-L-lysyl-D-alanyl- D-alanine  (cytosol_0)
   Genes: unknown gene

10. meso-2,6-diaminoheptanedioate:NADP+ oxidoreductase (deaminating) (rxn01991_c0), EC 1.4.1.16
   H2O + NADP + meso-2,6-Diaminopimelate <=> NADPH + NH3 + H+ + L-2-Amino-6-oxopimelate  (cytosol_0)

Genes: fig|6666666.1104739.peg.1629, fig|6666666.1104739.peg.1424, fig|6666666.1104739.peg.686, fig|6666666.1104739.peg.1696